Glycolysis/Gluconeogenesis in Shewanella oneidensis MR-1
Subsystem of iMR1_799_fix (Fxe/biomodels), a genome-scale metabolic model of Shewanella oneidensis MR-1. It holds 15 reactions and 20 genes.

- D-Fructose 1,6-bisphosphate <=> Dihydroxyacetone phosphate + Glyceraldehyde 3-phosphate in the cytoplasm. fructose-bisphosphate aldolase (EC 4.1.2.13), encoded by SO_0933.
- Dihydroxyacetone phosphate <=> Glyceraldehyde 3-phosphate in the cytoplasm. triose-phosphate isomerase (EC 5.3.1.1), encoded by SO_1200.
- Glyceraldehyde 3-phosphate + NAD+ + Phosphate <=> 3-Phospho-D-glyceroyl phosphate + H+ + NADH in the cytoplasm. glyceraldehyde-3-phosphate dehydrogenase (NAD) (EC 1.2.1.12, 1.2.1.59), encoded by (SO_0538) or (SO_2345) or (SO_2347).
- 3-Phospho-D-glyceroyl phosphate + ADP <=> 3-Phospho-D-glycerate + ATP in the cytoplasm. phosphoglycerate kinase (EC 2.7.2.3), encoded by SO_0932.
- 3-Phospho-D-glycerate <=> D-Glycerate 2-phosphate in the cytoplasm. phosphoglycerate mutase (EC 5.4.2.1, 5.4.2.11, 5.4.2.12), encoded by SO_0049.
- D-Glycerate 2-phosphate <=> H2O + Phosphoenolpyruvate in the cytoplasm. enolase (EC 4.2.1.11), encoded by SO_3440.
- ADP + H+ + Phosphoenolpyruvate => ATP + Pyruvate in the cytoplasm. pyruvate kinase (EC 2.7.1.40), encoded by SO_2491.
- CoA + NAD+ + Pyruvate => Acetyl-CoA + CO2 + NADH in the cytoplasm. pyruvate dehydrogenase (EC 1.2.1, 1.2.1.51, 1.2.4.1), encoded by SO_0424 and SO_0425 and SO_0426.
- ATP + H2O + Pyruvate => AMP + 2 H+ + Phosphoenolpyruvate + Phosphate in the cytoplasm. phosphoenolpyruvate synthase (EC 2.7.9.2), encoded by SO_2644.
- D-Fructose 1,6-bisphosphate + H2O => D-Fructose 6-phosphate + Phosphate in the cytoplasm. fructose-bisphosphatase (EC 3.1.3.11), encoded by SO_3991.
- D-Glucose 6-phosphate <=> D-Fructose 6-phosphate in the cytoplasm. glucose-6-phosphate isomerase (EC 5.3.1.9), encoded by SO_3547.
- ATP + D-Glucose => ADP + D-Glucose 6-phosphate + H+ in the cytoplasm. hexokinase (EC 2.7.1.1, 2.7.1.2), encoded by SO_1656.
- Glycogen + Phosphate => D-Glucose 1-phosphate in the cytoplasm. glycogen phosphorylase, encoded by SO_1496 and SO_1495.
- ATP + D-Glucose 1-phosphate + H+ => ADPglucose + Diphosphate in the cytoplasm. glucose-1-phosphate adenylyltransferase (EC 2.7.7.27), encoded by SO_1498.
- ADPglucose => ADP + Glycogen + H+ in the cytoplasm. glycogen synthase (ADPGlc) (EC 2.4.1.21), encoded by SO_1499.

Genes: SO_3440, SO_0933, SO_3991, SO_0538, SO_2345, SO_2347, SO_1496, SO_1495, SO_1499, SO_1498, SO_1656, SO_0424, SO_0425, SO_0426, SO_3547, SO_0932, SO_0049, SO_2644, SO_2491, SO_1200